# Secondary Metabolites: Threonine Biosynthesis from Aspartate (SMP0457925)

Organism: Escherichia coli IHE3034
Category: Metabolite Pathway / Metabolic
Propagated by homology from SMP0000992

## Summary
The biosynthesis of threonine starts with L-aspartic acid being phosphorylated by an ATP driven Aspartate kinase resulting in an a release of an ADP and an L-aspartyl-4-phosphate. This compound interacts with a hydrogen ion through an NADPH driven aspartate semialdehyde dehydrogenase resulting in the release of a phosphate, an NADP and a L-aspartate-semialdehyde.The latter compound interacts with a hydrogen ion through a NADPH driven aspartate kinase / homoserine dehydrogenase resulting in the release of an NADP and a L-homoserine. L-homoserine is phosphorylated through an ATP driven homoserine kinase resulting in the release of an ADP, a hydrogen ion and a O-phosphohomoserine. The latter compound then interacts with a water molecule threonine synthase resulting in the release of a phosphate and an L-threonine.

## References
PMID 3003049, PMID 6312411, PMID 8265357, PMID 6143662, PMID 9278503, PMID 16738553, PMID 6298218, PMID 8346018, PMID 7003595, PMID 390305, PMID 6259626, PMID 1630901, PMID 7610040, PMID 6316258, PMID 3514578, PMID 9205837